iCTH669 (Wheaties91/ctherm_tsacch_coculture): Glutamate metabolism
Organism: an organism or community that the file does not name
4 reactions and 21 genes.
The model file names no subsystems; reactions are grouped by the subsystem or pathway that their identifiers have in BiGG, VMH, KEGG or MetaCyc, so a group may be only a fragment of its pathway.

- L Glutamate c + H2O_c + NADP_c <=> 2 Oxoglutarate c + H plus c + NADPH_c + NH3_c in the cytosol. Glutamate dehydrogenase (NADP) (EC 1.4.1.3, 1.4.1.4), encoded by GenBank_Glu/Leu/Phe/Val_dehydrogenase_Clo1313_1847.
- ATP_c + L Glutamate c + NH3_c => ADP_c + L Glutamine c + H plus c + Phosphate_c in the cytosol. Glutamine synthetase (EC 6.3.1.2), encoded by GenBank_glutamine_synthetase_catalytic_region_Clo1313_1357 or GenBank_glutamine_synthetase,_type_I_Clo1313_2031 or GenBank_glutamine_synthetase_catalytic_region_Clo1313_2038 or GenBank_glutamine_synthetase_catalytic_region_Clo1313_2303.
- ATP_c + L Glutamine c + glutrnagln_c + H2O_c => ADP_c + Gln tRNAGln c + L Glutamate c + H plus c + Phosphate_c in the cytosol. Glutamyl-tRNA(Gln) amidotransferase (EC 6.3.5.7), encoded by GenBank_glutamyl__tRNAGln_amidotransferase,_A_subunit_Clo1313_1182 or GenBank_glutamyl__tRNAGln_amidotransferase,_A_subunit_Clo1313_2305 or GenBank_glutamyl__tRNAGln_amidotransferase,_B_subunit_Clo1313_1183 or GenBank_glutamyl__tRNAGln_amidotransferase,_B_subunit_Clo1313_2304.
- L Glutamine c + H2O_c => L Glutamate c + NH3_c in the cytosol. Glutaminase (EC 1.4.1.13, 1.4.1.14, 1.4.7.1, 2.6.1.123, 3.5.1.2, 3.5.1.38, 4.3.2.10, 4.3.3.6, 6.3.4.2, 6.3.5.2, 6.3.5.4, 6.3.5.5, 6.3.5.13), encoded by GenBank_imidazole_glycerol_phosphate_synthase,_glutamine_amidotransferase_subunit_Clo1313_0427 or GenBank_imidazoleglycerol_phosphate_synthase,_cyclase_subunit_Clo1313_0429 or GenBank_glutamate_synthase_NADPH,_homotetrameric_Clo1313_1849 or GenBank_CobB/CobQ_domain_protein_glutamine_amidotransferase_Clo1313_1781 or GenBank_CTP_synthase_Clo1313_2597 or GenBank_domain_of_unknown_function_DUF1727_Clo1313_1780 or GenBank_GMP_synthase,_large_subunit_Clo1313_1846 or GenBank_asparagine_synthase_glutamine__hydrolyzing_Clo1313_1681 or GenBank_carbamoyl__phosphate_synthase,_small_subunit_Clo1313_1267 or GenBank_carbamoyl__phosphate_synthase,_large_subunit_Clo1313_1268 or GenBank_carbamoyl__phosphate_synthase,_small_subunit_Clo1313_2559 or GenBank_carbamoyl__phosphate_synthase,_large_subunit_Clo1313_2560.